One subsystem of Path2Models BMID000000141573, a genome-scale metabolic model of Burkholderia mallei (strain ATCC 23344): 4 reactions and 6 genes.
The model assigns no subsystems; reactions are grouped by the KEGG pathway of their KEGG reaction, so a group may be only a fragment of its pathway. Arrows are two-way because the pipeline did not curate directions.

reaction | equation | compartment | EC | gene rule | PMID
(3S)-3-hydroxyacyl-CoA hydro-lyase | H2O + 2,3-didehydroadipoyl-CoA <=> 3-hydroxyadipyl-CoA | intracellular | 4.2.1.17 | BMA0076 or BMAA0544 | -
(S)-3-hydroxyacyl-CoA:NAD+ oxidoreductase | H(+) + NADH(2-) + 3-oxoadipyl-CoA(5-) <=> 3-hydroxyadipyl-CoA + NAD(+) | intracellular | 1.1.1.157, 1.1.1.35 | BMAA0492 | -
6-oxohexanoate:NADP oxidoreductase | H2O + NADP(+) + 6-oxohexanoate <=> 2 H(+) + adipate(2-) + NADPH | intracellular | 1.2.1.4, 1.2.1.63 | BMAA0035 or BMAA1422 | -
epsilon-Caprolactone lactonohydrolase | H2O + hexano-6-lactone <=> H(+) + 6-hydroxyhexanoate | intracellular | 3.1.1.-, 3.1.1.17 | BMAA0036 | -

Subsystem: Caprolactam degradation